N-GLYCAN METABOLISM in an organism or community that the file does not name
Subsystem of AUG15_reduced_model_CF_ZeLa_P2_Bio146 (LewisLabUCSD/iCHO3K), a genome-scale metabolic model of an organism or community that the file does not name. It holds 73 reactions and 66 genes.

- udpgalactose + d-galactosyl-n-acylsphingosine -> proton + udp c9h11n2o12p2 + digalactosylceramide in the Golgi apparatus. UDP-GlcNAc:betaGal beta-1,3-N-acetylglucosaminyltransferase 3, Golgi apparatus, encoded by A4galt.
- h2o + pa6 -> l-fucose + de-fuc form of pa6 in the lysosome. alpha-fucosidase, lysosomal, encoded by Fuca1.
- h2o + de-fuc form of pa6 -> de-fuc form of pa6 (w/o peptide linkage) + protein-linked asparagine residue (n-glycosylation site) in the lysosome. glycosylasparaginase, lysosomal, encoded by Aga.
- h2o + de-fuc form of pa6 (w/o peptide linkage) -> n-acetyl-d-glucosamine + de-fuc, reducing glcnac removed form of pa6 (w/o peptide linkage) in the lysosome. endo-beta-N-acetylglucosaminidase, lysosomal, no gene assigned.
- 2 h2o + de-fuc, reducing glcnac removed form of pa6 (w/o peptide linkage) -> de-fuc, reducing glcnac removed, de-sia form of pa6 (w/o peptide linkage) + 2 n-acetylneuraminate in the lysosome. sialidase, lysosomal, encoded by Galns and Glb1 and Neu1 and Ctsa.
- 2 h2o + de-fuc, reducing glcnac removed, de-sia form of pa6 (w/o peptide linkage) -> de-fuc, reducing glcnac removed, de-sia, de-gal form of pa6 (w/o peptide linkage) + 2 d-galactose in the lysosome. beta-galactosidase, lysosomal, encoded by (Galns and Glb1 and Ctsa) or (Glb1 and Ctsa).
- 2 h2o + de-fuc, reducing glcnac removed, de-sia, de-gal form of pa6 (w/o peptide linkage) -> 2 n-acetyl-d-glucosamine + (alpha-d-mannosyl)2-beta-d-mannosyl-n-acetylglucosamine in the lysosome. beta-N-acetylhexosaminidase, lysosomal, encoded by LOC100756663 or LOC100756951 or LOC100766960 or Hexa or Hexd.
- 2 h2o + (alpha-d-mannosyl)2-beta-d-mannosyl-n-acetylglucosamine -> 2 d-mannose + beta-1,4-mannose-n-acetylglucosamine in the lysosome. alpha-mannosidase, lysosomal, encoded by Man2b1 or Man2b2.
- h2o + beta-1,4-mannose-n-acetylglucosamine -> n-acetyl-d-glucosamine + d-mannose in the lysosome. beta-mannosidase, lysosomal, encoded by Manba or LOC103159932.
- h2o + n-acetyl-beta-d-glucosaminyl-1,2-alpha-d-mannosyl-1,3-(n-acetyl-beta-d-glucosaminyl-1,2-alpha-d-mannosyl-1,6)-(n-acetyl-beta-d-glucosaminyl-1,4)-beta-d-mannosyl-1,4-n-acetyl-beta-d-glucosaminyl-r -> n2m2nmasn (w/o peptide linkage) + protein-linked asparagine residue (n-glycosylation site) in the lysosome. glycosylasparaginase, lysosomal, encoded by Aga.
- h2o + n2m2nmasn (w/o peptide linkage) -> n-acetyl-d-glucosamine + reducing glcnac removed form of n2m2nmasn (w/o peptide) in the lysosome. endo-beta-N-acetylglucosaminidase, lysosomal, no gene assigned.
- 3 h2o + reducing glcnac removed form of n2m2nmasn (w/o peptide) -> 3 n-acetyl-d-glucosamine + (alpha-d-mannosyl)2-beta-d-mannosyl-n-acetylglucosamine in the lysosome. beta-N-acetylhexosaminidase, lysosomal, encoded by LOC100756663 or LOC100756951 or LOC100766960 or Hexa or Hexd.
- n,n'-diacetylchitobiosyldiphosphodolichol + gdp-d-mannose -> proton + gdp c10h12n5o11p2 + beta-d-mannosyldiacetylchitobiosyldiphosphodolichol in the cytosol. GDPmannose:chitobiosyldiphosphodolichol beta-D-mannosyltransferase (CHO), encoded by Alg1.
- gdp-d-mannose + beta-d-mannosyldiacetylchitobiosyldiphosphodolichol -> proton + gdp c10h12n5o11p2 + alpha-d-mannosyl-beta-d-mannosyl-diacylchitobiosyldiphosphodolichol in the cytosol. Glycolipid 1,3-alpha-D-mannosyltransferase (CHO), encoded by Alg2.
- gdp-d-mannose + alpha-d-mannosyl-beta-d-mannosyl-diacylchitobiosyldiphosphodolichol -> proton + gdp c10h12n5o11p2 + (alpha-d-mannosyl)2-beta-d-mannosyl-diacetylchitobiosyldiphosphodolichol in the cytosol. Glycolipid 1,6-alpha-D-mannosyltransferase (CHO), no gene assigned.
- gdp-d-mannose + (alpha-d-mannosyl)2-beta-d-mannosyl-diacetylchitobiosyldiphosphodolichol -> proton + gdp c10h12n5o11p2 + (alpha-d-mannosyl)3-beta-d-mannosyl-diacetylchitodiphosphodolichol in the cytosol. Glycolipid 1,2-alpha-D-mannosyltransferase, encoded by Alg11 or LOC100765573.
- gdp-d-mannose + (alpha-d-mannosyl)3-beta-d-mannosyl-diacetylchitodiphosphodolichol -> proton + gdp c10h12n5o11p2 + (alpha-d-mannosyl)4-beta-d-mannosyl-diacetylchitobiosyldiphosphodolichol in the cytosol. Glycolipid 1,2-alpha-D-mannosyltransferase, encoded by Alg11 or LOC100765573.
- gdp-d-mannose + (glcnac)2 (man)4 (pp-dol)1 <-> gdp c10h12n5o11p2 + (alpha-d-mannosyl)4-beta-d-mannosyl-diacetylchitobiosyldiphosphodolichol in the cytosol. GAUGE-R06128, no gene assigned.
- (alpha-d-mannosyl)4-beta-d-mannosyl-diacetylchitobiosyldiphosphodolichol [cytosol] -> (alpha-d-mannosyl)4-beta-d-mannosyl-diacetylchitobiosyldiphosphodolichol [endoplasmic reticulum]. m4mpdol flippase, encoded by Rft1.
- dolichyl phosphate d-mannose + (alpha-d-mannosyl)4-beta-d-mannosyl-diacetylchitobiosyldiphosphodolichol -> proton + dolichyl phosphate(2-) + (alpha-d-mannosyl)5-beta-d-mannosyl-diacetylchitobiosyldiphosphodolichol in the endoplasmic reticulum. dolichyl-phosphate-mannose-glycolipid alpha-mannosyltransferase (CHO), encoded by Alg3.
- dolichyl phosphate(2-) [endoplasmic reticulum] -> dolichyl phosphate(2-) [cytosol]. dolichol phosphate flippase (CHO), no gene assigned.
- gdp-d-mannose + dolichyl phosphate(2-) -> gdp c10h12n5o11p2 + dolichyl phosphate d-mannose in the cytosol. Dolichyl-phosphate D-mannosyltransferase (CHO), encoded by Dpm3 and Dpm2 and Dpm1.
- dolichyl phosphate d-mannose [cytosol] -> dolichyl phosphate d-mannose [endoplasmic reticulum]. dolichol-phosphate mannose flippase (CHO), no gene assigned.
- dolichyl phosphate d-mannose + (alpha-d-mannosyl)5-beta-d-mannosyl-diacetylchitobiosyldiphosphodolichol -> proton + dolichyl phosphate(2-) + (alpha-d-mannosyl)6-beta-d-mannosyl-diacetylchitobiosyldiphosphodolichol in the endoplasmic reticulum. dolichyl-phosphate-mannose-glycolipid alpha-mannosyltransferase (CHO), encoded by Alg9.
- dolichyl phosphate d-mannose + (alpha-d-mannosyl)6-beta-d-mannosyl-diacetylchitobiosyldiphosphodolichol -> proton + dolichyl phosphate(2-) + (alpha-d-mannosyl)7-beta-d-mannosyl-diacetylchitobiosyldiphosphodolichol in the endoplasmic reticulum. dolichyl-phosphate-mannose-glycolipid alpha-mannosyltransferase (CHO), encoded by Alg12.
- dolichyl phosphate d-mannose + (alpha-d-mannosyl)7-beta-d-mannosyl-diacetylchitobiosyldiphosphodolichol -> proton + dolichyl phosphate(2-) + (alpha-d-mannosyl)8-beta-d-mannosyl-diacetylchitobiosyldiphosphodolichol in the endoplasmic reticulum. dolichyl-phosphate-mannose-glycolipid alpha-mannosyltransferase (CHO), encoded by Alg9.
- dolichyl beta-d-glucosyl phosphate + (alpha-d-mannosyl)8-beta-d-mannosyl-diacetylchitobiosyldiphosphodolichol -> proton + dolichyl phosphate(2-) + alpha-d-glucosyl-(alpha-d-mannosyl)8-beta-d-mannosyl-diacetylchitobiosyldiphosphodolichol in the endoplasmic reticulum. dolichyl-phosphate-glucose-glycolipid alpha-glucosyltransferase (CHO) G1M, encoded by Alg6.
- dolichyl beta-d-glucosyl phosphate + alpha-d-glucosyl-(alpha-d-mannosyl)8-beta-d-mannosyl-diacetylchitobiosyldiphosphodolichol -> proton + dolichyl phosphate(2-) + (alpha-d-glucosyl)2-(alpha-d-mannosyl)8-beta-d-mannosyl-diacetylchitobiosyldiphosphodolichol in the endoplasmic reticulum. dolichyl-phosphate-glucose-glycolipid alpha-glucosyltransferase (CHO) G2M, encoded by Alg8.
- dolichyl beta-d-glucosyl phosphate + (alpha-d-glucosyl)2-(alpha-d-mannosyl)8-beta-d-mannosyl-diacetylchitobiosyldiphosphodolichol -> proton + (alpha-d-glucosyl)3-(alpha-d-mannosyl)8-beta-d-mannosyl-diacetylchitobiosyldiphosphodolichol + dolichyl phosphate(2-) in the endoplasmic reticulum. dolichyl-phosphate-glucose-glycolipid alpha-glucosyltransferase (CHO) G3M, encoded by LOC100753866.
- protein-linked asparagine residue (n-glycosylation site) + (alpha-d-glucosyl)3-(alpha-d-mannosyl)8-beta-d-mannosyl-diacetylchitobiosyldiphosphodolichol -> proton + dolichol diphosphate + (alpha-d-glucosyl)3-(alpha-d-mannosyl)8-beta-d-mannosyl-diacetylchitobiosyl-l-asparagine (protein) in the endoplasmic reticulum. Dolichyl-diphosphooligosaccharide:protein-L-asparagine oligopolysaccharidotransferase (CHO), encoded by Rpn2 and Ddost and Dad1 and Rpn1 and LOC100759406 and LOC100765294 and Stt3a and Stt3b.
- h2o + dolichol diphosphate -> proton + phosphate + dolichyl phosphate(2-) in the endoplasmic reticulum. Dolichyl-diphosphate phosphohydrolase, human (CHO) (EC 3.6.1.43), encoded by Dolpp1.
- h2o + (alpha-d-glucosyl)3-(alpha-d-mannosyl)8-beta-d-mannosyl-diacetylchitobiosyl-l-asparagine (protein) -> d-glucose + (alpha-d-glucosyl)2-(alpha-d-mannosyl)8-beta-d-mannosyl-diacetylchitobiosyl-l-asparagine (protein) in the endoplasmic reticulum. mannosyl-oligosaccharide glucosidase, endoplasmic reticulum, encoded by Mogs.
- h2o + (alpha-d-glucosyl)2-(alpha-d-mannosyl)8-beta-d-mannosyl-diacetylchitobiosyl-l-asparagine (protein) -> d-glucose + (alpha-d-glucosyl)-(alpha-d-mannosyl)8-beta-d-mannosyl-diacetylchitobiosyl-l-asparagine (protein) in the endoplasmic reticulum. mannosyl-oligosaccharide glucosidase, endoplasmic reticulum, encoded by Ganab and Prkcsh.
- h2o + (alpha-d-glucosyl)-(alpha-d-mannosyl)8-beta-d-mannosyl-diacetylchitobiosyl-l-asparagine (protein) -> d-glucose + (alpha-d-mannosyl)8-beta-d-mannosyl-diacetylchitobiosyl-l-asparagine (protein) in the endoplasmic reticulum. mannosyl-oligosaccharide glucosidase, endoplasmic reticulum, encoded by Ganab and Prkcsh.
- (alpha-d-mannosyl)8-beta-d-mannosyl-diacetylchitobiosyl-l-asparagine (protein) [endoplasmic reticulum] -> (alpha-d-mannosyl)8-beta-d-mannosyl-diacetylchitobiosyl-l-asparagine (protein) [Golgi apparatus]. m8masn transport from ER to Golgi apparatus, no gene assigned.
- h2o + (alpha-d-mannosyl)8-beta-d-mannosyl-diacetylchitobiosyl-l-asparagine (protein) -> (alpha-d-mannosyl)7-beta-d-mannosyl-diacetylchitobiosyl-l-asparagine, isoform a (protein) + d-mannose in the Golgi apparatus. mannosyl-oligosaccharide 1,2-alpha-mannosidase, Golgi apparatus, encoded by Man1a1 or Man1a2 or Man1c1.
- h2o + (alpha-d-mannosyl)7-beta-d-mannosyl-diacetylchitobiosyl-l-asparagine, isoform a (protein) -> (alpha-d-mannosyl)6-beta-d-mannosyl-diacetylchitobiosyl-l-asparagine (protein) c + d-mannose in the Golgi apparatus. mannosyl-oligosaccharide 1,2-alpha-mannosidase, Golgi apparatus, encoded by Man1a1 or Man1a2 or Man1c1.
- h2o + (alpha-d-mannosyl)6-beta-d-mannosyl-diacetylchitobiosyl-l-asparagine (protein) c -> d-mannose + (alpha-d-mannosyl)5-beta-d-mannosyl-diacetylchitobiosyl-l-asparagine (protein) c in the Golgi apparatus. mannosyl-oligosaccharide 1,2-alpha-mannosidase, Golgi apparatus, encoded by Man1a1 or Man1a2 or Man1c1.
- h2o + (alpha-d-mannosyl)5-beta-d-mannosyl-diacetylchitobiosyl-l-asparagine (protein) c -> d-mannose + (alpha-d-mannosyl)4-beta-d-mannosyl-diacetylchitobiosyl-l-asparagine (protein) in the Golgi apparatus. mannosyl-oligosaccharide 1,2-alpha-mannosidase, Golgi apparatus, encoded by Man1a1 or Man1a2 or Man1c1.
- udp-n-acetyl-d-glucosamine + (alpha-d-mannosyl)4-beta-d-mannosyl-diacetylchitobiosyl-l-asparagine (protein) -> proton + udp c9h11n2o12p2 + (n-acetyl-d-glucosaminyl-(alpha-d-mannosyl)4-beta-d-mannosyl-diacetylchitobiosyl)-l-asparagine (protein) in the Golgi apparatus. alpha-1,3-mannosyl-glycoprotein 2-beta-N-acetylglucosaminyltransferase, encoded by Mgat1.
- gdp-l-fucose + (n-acetyl-d-glucosaminyl-(alpha-d-mannosyl)4-beta-d-mannosyl-diacetylchitobiosyl)-l-asparagine (protein) -> proton + gdp c10h12n5o11p2 + fnm4masn in the Golgi apparatus. F6T2g, encoded by Fut8.
- h2o + fnm4masn -> fnm2masn + 2 d-mannose in the Golgi apparatus. M1316M2g, encoded by Man2a1.
- udp-n-acetyl-d-glucosamine + fnm2masn -> proton + udp c9h11n2o12p2 + n4-{n-acetyl-beta-d-glucosaminyl-(1,2)-alpha-d-mannosyl-(1,3)-[n-acetyl-beta-d-glucosaminyl-(1,2)-alpha-d-mannosyl-(1,6)]-beta-d-mannosyl-(1,4)-n-acetyl-beta-d-glucosaminyl-(1,4)-[alpha-l-fucosyl-(1,6)]-n-acetyl-beta-d-glucosaminyl}asparagine in the Golgi apparatus. M16NT1g, encoded by Mgat2.
- 2 udpgalactose + n4-{n-acetyl-beta-d-glucosaminyl-(1,2)-alpha-d-mannosyl-(1,3)-[n-acetyl-beta-d-glucosaminyl-(1,2)-alpha-d-mannosyl-(1,6)]-beta-d-mannosyl-(1,4)-n-acetyl-beta-d-glucosaminyl-(1,4)-[alpha-l-fucosyl-(1,6)]-n-acetyl-beta-d-glucosaminyl}asparagine -> 2 proton + 2 udp c9h11n2o12p2 + {[galactosyl-(1,4)-n-acetyl-glucosaminyl-(1,2)-mannosyl-(1,3)-],[n-acetyl-glucosaminyl-(1,2)-mannosyl-(1,6)-]mannosyl-(1,4)-n-acetyl-glucosaminyl-(1,4)-[fucosyl-(1,6)]-n-acetyl-glucosaminyl}asparagine in the Golgi apparatus. beta-N-acetylglucosaminylglycopeptide beta-1,4-galactosyltransferase, encoded by B4galt1 or B4galt3 or B4galt2 or B4galt5.
- 2 cmp-n-acetylneuraminate + {[galactosyl-(1,4)-n-acetyl-glucosaminyl-(1,2)-mannosyl-(1,3)-],[n-acetyl-glucosaminyl-(1,2)-mannosyl-(1,6)-]mannosyl-(1,4)-n-acetyl-glucosaminyl-(1,4)-[fucosyl-(1,6)]-n-acetyl-glucosaminyl}asparagine -> 2 proton + 2 cmp c9h12n3o8p + pa6 in the Golgi apparatus. beta-galactoside alpha-2,6-sialyltransferase, encoded by St6gal1 or St6gal2.
- udpgalactose + n4-{n-acetyl-beta-d-glucosaminyl-(1,2)-alpha-d-mannosyl-(1,3)-[n-acetyl-beta-d-glucosaminyl-(1,2)-alpha-d-mannosyl-(1,6)]-beta-d-mannosyl-(1,4)-n-acetyl-beta-d-glucosaminyl-(1,4)-[alpha-l-fucosyl-(1,6)]-n-acetyl-beta-d-glucosaminyl}asparagine -> proton + udp c9h11n2o12p2 + lfn2m2masn in the Golgi apparatus. beta-N-acetylglucosaminylglycopeptide beta-1,4-galactosyltransferase, encoded by B4galt1 or B4galt3 or B4galt2 or B4galt5.
- udpgalactose + fnm2masn -> proton + udp c9h11n2o12p2 + lfnm2masn in the Golgi apparatus. beta-N-acetylglucosaminylglycopeptide beta-1,4-galactosyltransferase, encoded by B4galt1 or B4galt3 or B4galt2 or B4galt5.
- 2 h2o + (n-acetyl-d-glucosaminyl-(alpha-d-mannosyl)4-beta-d-mannosyl-diacetylchitobiosyl)-l-asparagine (protein) -> (n-acetyl-d-glucosaminyl-(alpha-d-mannosyl)2-beta-d-mannosyl-diacetylchitobiosyl)-l-asparagine (protein) + 2 d-mannose in the Golgi apparatus. mannosyl-oligosaccharide 1,3-1,6-alpha-mannosidase, encoded by Man2a1 or Man2a2.
- gdp-l-fucose + (n-acetyl-d-glucosaminyl-(alpha-d-mannosyl)2-beta-d-mannosyl-diacetylchitobiosyl)-l-asparagine (protein) -> proton + gdp c10h12n5o11p2 + fnm2masn in the Golgi apparatus. F6T3g, encoded by Fut8.
- udp-n-acetyl-d-glucosamine + (n-acetyl-d-glucosaminyl-(alpha-d-mannosyl)2-beta-d-mannosyl-diacetylchitobiosyl)-l-asparagine (protein) -> proton + udp c9h11n2o12p2 + ((n-acetyl-d-glucosaminyl)2-(alpha-d-mannosyl)2-beta-d-mannosyl-diacetylchitobiosyl)-l-asparagine (protein) in the Golgi apparatus. alpha-1,6-mannosyl-glycoprotein 2-beta-N-acetylglucosaminyltransferase, encoded by Mgat2.
- gdp-l-fucose + ((n-acetyl-d-glucosaminyl)2-(alpha-d-mannosyl)2-beta-d-mannosyl-diacetylchitobiosyl)-l-asparagine (protein) -> proton + gdp c10h12n5o11p2 + n4-{n-acetyl-beta-d-glucosaminyl-(1,2)-alpha-d-mannosyl-(1,3)-[n-acetyl-beta-d-glucosaminyl-(1,2)-alpha-d-mannosyl-(1,6)]-beta-d-mannosyl-(1,4)-n-acetyl-beta-d-glucosaminyl-(1,4)-[alpha-l-fucosyl-(1,6)]-n-acetyl-beta-d-glucosaminyl}asparagine in the Golgi apparatus. glycoprotein 6-alpha-L-fucosyltransferase, encoded by Fut8.
- udp-n-acetyl-d-glucosamine + ((n-acetyl-d-glucosaminyl)2-(alpha-d-mannosyl)2-beta-d-mannosyl-diacetylchitobiosyl)-l-asparagine (protein) -> proton + udp c9h11n2o12p2 + n-acetyl-beta-d-glucosaminyl-1,2-alpha-d-mannosyl-1,3-(n-acetyl-beta-d-glucosaminyl-1,2-alpha-d-mannosyl-1,6)-(n-acetyl-beta-d-glucosaminyl-1,4)-beta-d-mannosyl-1,4-n-acetyl-beta-d-glucosaminyl-r in the Golgi apparatus. beta-1,4-mannosyl-glycoprotein 4-beta-N-acetylglucosaminyltransferase, encoded by Mgat3.
- udpgalactose + (n-acetyl-d-glucosaminyl-(alpha-d-mannosyl)2-beta-d-mannosyl-diacetylchitobiosyl)-l-asparagine (protein) -> proton + udp c9h11n2o12p2 + lnm2masn in the Golgi apparatus. beta-N-acetylglucosaminylglycopeptide beta-1,4-galactosyltransferase, encoded by B4galt1 or B4galt3 or B4galt2 or B4galt5.
- h2o + (alpha-d-mannosyl)8-beta-d-mannosyl-diacetylchitobiosyl-l-asparagine (protein) -> d-mannose + (alpha-d-mannosyl)7-beta-d-mannosyl-diacetylchitobiosyl-l-asparagine, isoform c (protein) in the Golgi apparatus. mannosyl-oligosaccharide 1,2-alpha-mannosidase, Golgi apparatus, encoded by Man1a1 or Man1a2 or Man1c1.
- h2o + (alpha-d-mannosyl)7-beta-d-mannosyl-diacetylchitobiosyl-l-asparagine, isoform c (protein) -> (alpha-d-mannosyl)6-beta-d-mannosyl-diacetylchitobiosyl-l-asparagine (protein) c + d-mannose in the Golgi apparatus. mannosyl-oligosaccharide 1,2-alpha-mannosidase, Golgi apparatus, encoded by Man1a1 or Man1a2 or Man1c1.
- h2o + (alpha-d-mannosyl)8-beta-d-mannosyl-diacetylchitobiosyl-l-asparagine (protein) -> (alpha-d-mannosyl)7-beta-d-mannosyl-diacetylchitobiosyl-l-asparagine, isoform b (protein) + d-mannose in the endoplasmic reticulum. mannosyl-oligosaccharide 1,2-alpha-mannosidase, endoplasmic reticulum, encoded by LOC100756512.
- (alpha-d-mannosyl)7-beta-d-mannosyl-diacetylchitobiosyl-l-asparagine, isoform b (protein) [endoplasmic reticulum] -> (alpha-d-mannosyl)7-beta-d-mannosyl-diacetylchitobiosyl-l-asparagine, isoform b (protein) [Golgi apparatus]. m7masnB transport from endoplasmic reticulum to Golgi apparatus, no gene assigned.
- h2o + (alpha-d-mannosyl)7-beta-d-mannosyl-diacetylchitobiosyl-l-asparagine, isoform b (protein) -> d-mannose + (alpha-d-mannosyl)6-beta-d-mannosyl-diacetylchitobiosyl-l-asparagine (protein) b1 in the Golgi apparatus. mannosyl-oligosaccharide 1,2-alpha-mannosidase, Golgi apparatus, encoded by Man1a1 or Man1a2 or Man1c1.
- h2o + (alpha-d-mannosyl)6-beta-d-mannosyl-diacetylchitobiosyl-l-asparagine (protein) b1 -> (alpha-d-mannosyl)5-beta-d-mannosyl-diacetylchitobiosyl-l-asparagine (protein) b1 + d-mannose in the Golgi apparatus. mannosyl-oligosaccharide 1,2-alpha-mannosidase, Golgi apparatus, encoded by Man1a1 or Man1a2 or Man1c1.
- h2o + (alpha-d-mannosyl)5-beta-d-mannosyl-diacetylchitobiosyl-l-asparagine (protein) b1 -> d-mannose + (alpha-d-mannosyl)4-beta-d-mannosyl-diacetylchitobiosyl-l-asparagine (protein) in the Golgi apparatus. mannosyl-oligosaccharide 1,2-alpha-mannosidase, Golgi apparatus, encoded by Man1a1 or Man1a2 or Man1c1.
- h2o + (alpha-d-mannosyl)7-beta-d-mannosyl-diacetylchitobiosyl-l-asparagine, isoform b (protein) -> (alpha-d-mannosyl)6-beta-d-mannosyl-diacetylchitobiosyl-l-asparagine (protein) b2 + d-mannose in the Golgi apparatus. mannosyl-oligosaccharide 1,2-alpha-mannosidase, Golgi apparatus, encoded by Man1a1 or Man1a2 or Man1c1.
- h2o + (alpha-d-mannosyl)6-beta-d-mannosyl-diacetylchitobiosyl-l-asparagine (protein) b2 -> (alpha-d-mannosyl)5-beta-d-mannosyl-diacetylchitobiosyl-l-asparagine (protein) b1 + d-mannose in the Golgi apparatus. mannosyl-oligosaccharide 1,2-alpha-mannosidase, Golgi apparatus, encoded by Man1a1 or Man1c1 or Man1a2.
- h2o + (alpha-d-mannosyl)6-beta-d-mannosyl-diacetylchitobiosyl-l-asparagine (protein) b2 -> d-mannose + (alpha-d-mannosyl)5-beta-d-mannosyl-diacetylchitobiosyl-l-asparagine (protein) b2 in the Golgi apparatus. mannosyl-oligosaccharide 1,2-alpha-mannosidase, Golgi apparatus, encoded by Man1a2 or Man1c1 or Man1a1.
- h2o + (alpha-d-mannosyl)5-beta-d-mannosyl-diacetylchitobiosyl-l-asparagine (protein) b2 -> d-mannose + (alpha-d-mannosyl)4-beta-d-mannosyl-diacetylchitobiosyl-l-asparagine (protein) in the Golgi apparatus. mannosyl-oligosaccharide 1,2-alpha-mannosidase, Golgi apparatus, encoded by Man1a2 or Man1c1 or Man1a1.
- dolichyl phosphate(2-) + udp-n-acetyl-d-glucosamine -> ump c9h11n2o9p + n-acetyl-d-glucosaminyldiphosphodolichol in the cytosol. UDP-GlcNAc:dolichol-phosphate GlcNAc phosphotransferase (CHO), encoded by Dpagt1.
- udp-n-acetyl-d-glucosamine + n-acetyl-d-glucosaminyldiphosphodolichol -> proton + udp c9h11n2o12p2 + n,n'-diacetylchitobiosyldiphosphodolichol in the cytosol. UDP-GlcNAc:N-acetyl-D-glucosaminyl diphosphodolichol N-acetyl-D-glucosaminyltransferase, encoded by LOC100773644 and Alg13.
- dolichyl phosphate(2-) + udpglucose -> udp c9h11n2o12p2 + dolichyl beta-d-glucosyl phosphate in the cytosol. UDPglucose:dolichyl-phosphate beta-D-glucosyltransferase (CHO) (EC 2.4.1.117), encoded by Alg5.
- dolichyl beta-d-glucosyl phosphate [cytosol] -> dolichyl beta-d-glucosyl phosphate [endoplasmic reticulum]. Dolichyl beta-D-glucosyl phosphate flippase (CHO), no gene assigned.
- gdp-d-mannose + alpha-d-mannosyl-beta-d-mannosyl-diacylchitobiosyldiphosphodolichol <-> gdp c10h12n5o11p2 + (glcnac)2 (man)3 (pp-dol)1 in the cytosol. GAUGE-R06238, encoded by Alg2.
- 2 gdp-d-mannose + (glcnac)2 (man)3 (pp-dol)1 <-> 2 proton + 2 gdp c10h12n5o11p2 + (glcnac)2 (man)4 (pp-dol)1 in the cytosol. GDP-Man:Man3GlcNAc2-PP-dolichol alpha-1,2-mannosyltransferase (EC 2.4.1.131), encoded by LOC100765573 or Alg11.
- 7 isopentenyl diphosphate + farnesyl diphosphate -> 7 diphosphate + all trans decaprenyl diphosphate in the cytosol. decaprenyl-diphosphate synthase (EC 2.5.1.91), encoded by Pdss1 and Pdss2.
- isopentenyl diphosphate + farnesyl diphosphate -> diphosphate + trans,trans,cis-geranylgeranyl diphosphate in the cytosol. farnesyltranstransferase (trans,trans,cis-geranylgeranyl diphosphate-generating) (EC 2.5.1.-), encoded by Ggps1.
- diphosphate + trans,trans,cis-geranylgeranyl diphosphate <-> dimethylallyl diphosphate + farnesyl diphosphate in the cytosol. (2E, 6E)-Farnesyl Diphosphate Synthase, encoded by Ggps1 or Fdps.

Genes: Man2b1, Man2b2, LOC100756663, LOC100756951, LOC100766960, Hexa, Hexd, Manba, LOC103159932, A4galt, Alg1, Rpn2, Ddost, Dad1, Rpn1, LOC100759406, LOC100765294, Stt3a, Stt3b, Dolpp1, Alg6, Alg8, LOC100753866, Dpm3, Dpm2, Dpm1, Alg3, Alg9, Alg12, Pdss1, Pdss2, Fut8, Ggps1, Fuca1, Alg11, LOC100765573, Alg2, B4galt1, B4galt3, B4galt2, B4galt5, Galns, Glb1, Ctsa, Aga, Dpagt1, LOC100773644, Alg13, Fdps, Man2a1, Man2a2, Mgat1, Mgat3, Mgat2, Rft1, Mogs, Ganab, Prkcsh, Man1a1, Man1a2, Man1c1, LOC100756512, St6gal1, St6gal2, Neu1, Alg5